bit25955-sup-0003-suppdata-s3 (SifIngi/adipic_acid_cell_factory_design): Purine and Pyrimidine Biosynthesis
Organism: an organism or community that the file does not name
54 reactions and 36 genes.

reaction | equation | compartment | EC | gene rule | PMID
adenylate cyclase | ATP => Diphosphate + cAMP | cytoplasm | 4.6.1.1 | CTRG_05226 | -
3',5'-cyclic-nucleotide phosphodiesterase | H2O + cAMP => H+ + AMP | cytoplasm | 3.1.4.17 | CTRG_04317 or CTRG_05520 | -
Adenosine monophosphate deaminase | H+ + H2O + AMP => Ammonium + IMP | cytoplasm | 3.5.4.6 | CTRG_01184 | -
adenylosuccinate synthase | GTP + L-Aspartate + IMP => 2 H+ + Phosphate + GDP + N6-(1,2-Dicarboxyethyl)-AMP | cytoplasm | 6.3.4.4 | CTRG_03394 | -
adenylsuccinate lyase | N6-(1,2-Dicarboxyethyl)-AMP <=> AMP + Fumarate | cytoplasm | 4.3.2.2 | CTRG_00627 | -
adenylosuccinate lyase | (S)-2-[5-Amino-1-(5-phospho-D-ribosyl)imidazole-4-carboxamido]succinate <=> Fumarate + 5-Amino-1-(5-Phospho-D-ribosyl)imidazole-4-carboxamide | cytoplasm | 4.3.2.2 | CTRG_00627 | -
phosphoribosylaminoimidazolecarboxamide formyltransferase | 5-Amino-1-(5-Phospho-D-ribosyl)imidazole-4-carboxamide + 10-Formyltetrahydrofolate <=> 5-Formamido-1-(5-phospho-D-ribosyl)imidazole-4-carboxamide + 5,6,7,8-Tetrahydrofolate | cytoplasm | 2.1.2.3 | CTRG_00373 | -
IMP cyclohydrolase | H2O + IMP <=> 5-Formamido-1-(5-phospho-D-ribosyl)imidazole-4-carboxamide | cytoplasm | 2.1.2.3 | CTRG_00373 | -
pyrophosphate phosphoribosyltransferase | Diphosphate + 5-Amino-1-(5-Phospho-D-ribosyl)imidazole-4-carboxamide <=> 5-Phospho-alpha-D-ribose 1-diphosphate + c04051 | cytoplasm | 2.4.2.7 | CTRG_01236 | -
glutamine phosphoribosyldiphosphate amidotransferase | H2O + L-Glutamine + 5-Phospho-alpha-D-ribose 1-diphosphate => Diphosphate + L-Glutamate + 5-Phospho-beta-D-ribosylamine | cytoplasm | 2.4.2.14 | CTRG_03971 | -
phosphoribosylglycinamide synthase | ATP + Glycine + 5-Phospho-beta-D-ribosylamine <=> H+ + Phosphate + ADP + N1-(5-Phospho-D-ribosyl)glycinamide | cytoplasm | 6.3.4.13 | CTRG_03987 | -
phosphoribosylglycinamide formyltransferase, irreversible | 10-Formyltetrahydrofolate + N1-(5-Phospho-D-ribosyl)glycinamide => H+ + 5,6,7,8-Tetrahydrofolate + N2-Formyl-N1-(5-phospho-D-ribosyl)glycinamide | cytoplasm | 2.1.2.2 | CTRG_01316 | -
phosphoribosylformylglycinamidine synthase | H2O + ATP + L-Glutamine + N2-Formyl-N1-(5-phospho-D-ribosyl)glycinamide => H+ + Phosphate + L-Glutamate + ADP + 2-(Formamido)-N1-(5-phospho-D-ribosyl)acetamidine | cytoplasm | 6.3.5.3 | CTRG_00524 | -
phosphoribosylaminoimidazole synthase | ATP + 2-(Formamido)-N1-(5-phospho-D-ribosyl)acetamidine => 2 H+ + Phosphate + ADP + 5-amino-1-(5-phospho-D-ribosyl)imidazole | cytoplasm | 6.3.3.1 | CTRG_03987 | -
phosphoribosylaminoimidazole carboxylase | CO2 + 5-amino-1-(5-phospho-D-ribosyl)imidazole <=> H+ + 5-amino-1-(5-phospho-D-ribosyl)imidazole-4-carboxylate | cytoplasm | 4.1.1.21 | CTRG_02291 | -
phosphoribosylaminoimidazolesuccinocarboxamide synthase | ATP + L-Aspartate + 5-amino-1-(5-phospho-D-ribosyl)imidazole-4-carboxylate <=> H+ + Phosphate + ADP + (S)-2-[5-Amino-1-(5-phospho-D-ribosyl)imidazole-4-carboxamido]succinate | cytoplasm | 6.3.2.6 | CTRG_02104 | -
orotate phosphoribosyltransferase | Diphosphate + Orotidine 5'-phosphate <=> 5-Phospho-alpha-D-ribose 1-diphosphate + Orotate | cytoplasm | 2.4.2.10 | CTRG_00927 | -
uracil phosphoribosyltransferase | 5-Phospho-alpha-D-ribose 1-diphosphate + Uracil => Diphosphate + UMP | cytoplasm | 2.4.2.9 | CTRG_02689 | -
Fumarate dependent DHorD | Fumarate + (S)-Dihydroorotate => Orotate + Succinate | cytoplasm | 1.3.98.1 | CTRG_03386 | -
IMP dehydrogenase | H2O + NAD+ + IMP => H+ + NADH + Xanthosine 5'-phosphate | cytoplasm | 1.1.1.205 | CTRG_01783 | -
GMP synthase | H2O + ATP + L-Glutamine + Xanthosine 5'-phosphate => 2 H+ + AMP + Diphosphate + L-Glutamate + GMP | cytoplasm | 6.3.5.2 | CTRG_03411 | -
guanylate kinase (GMP:ATP) | ATP + GMP <=> ADP + GDP | cytoplasm | 2.7.4.8 | CTRG_03195 | -
guanylate kinase (GMP:dATP) | Datp + GMP <=> GDP + dADP | cytoplasm | 2.7.4.8 | CTRG_03195 | -
Adenosine monophosphate deaminase, mitochondrial | H+ + H2O + AMP => imp + Ammonium | mitochondrion | 3.5.4.6 | CTRG_01184 | -
aspartate carbamoyltransferase | L-Aspartate + Carbamoyl phosphate => H+ + Phosphate + N-Carbamoyl-L-aspartate | cytoplasm | 2.1.3.2 | CTRG_03135 | -
dihydroorotase | H2O + (S)-Dihydroorotate <=> H+ + N-Carbamoyl-L-aspartate | cytoplasm | 2.1.3.2, 5.3.2.3 | CTRG_05343 | -
ATP adenylyltransferase | H+ + ATP + ADP => Phosphate + P1,P4-Bis(5'-adenosyl) tetraphosphate | cytoplasm | 2.7.7.53 | CTRG_02120 | -
Ap4A hydrolase, reversible | H2O + P1,P4-Bis(5'-adenosyl) tetraphosphate <=> 2 H+ + 2 ADP | cytoplasm | 3.6.1.29 | CTRG_02225 | -
Cytosine deaminase | H+ + H2O + Cytosine => Ammonium + Uracil | cytoplasm | 3.5.4.1 | CTRG_02927 | -
deoxyuridine phosphorylase | Phosphate + Deoxyuridine <=> Uracil + 2-Deoxy-D-ribose 1-phosphate | cytoplasm | 2.4.2.1 | CTRG_02598 | -
CTP synthase (NH3) | Ammonium + ATP + UTP => 2 H+ + Phosphate + ADP + CTP | cytoplasm | 6.3.4.2 | CTRG_06024 | -
CTP synthase (glutamine) | H2O + ATP + L-Glutamine + UTP => 2 H+ + Phosphate + L-Glutamate + ADP + CTP | cytoplasm | 6.3.4.2 | CTRG_06024 | -
dCMP deaminase | H+ + H2O + dCMP <=> Ammonium + dUMP | cytoplasm | 3.5.4.12 | CTRG_03707 | -
thymidylate synthase | dUMP + 5,10-Methylenetetrahydrofolate => 7,8-Dihydrofolate + dTMP | cytoplasm | 2.1.1.45 | CTRG_01661 | -
deoxyguanylate kinase (dGMP:ATP) | ATP + dGMP <=> ADP + dGDP | cytoplasm | 2.7.4.8 | CTRG_03195 | -
dihydoorotic acid (ubiquinone-6), irreversible | Ubiquinone-6 [mitochondrion] + (S)-Dihydroorotate [cytoplasm] => Ubiquinol-6 [mitochondrion] + Orotate [cytoplasm] | several | 1.3.98.1 | CTRG_03386 | -
dihydoorotic acid dehydrogenase (irreversible) | O2 + (S)-Dihydroorotate => Hydrogen peroxide + Orotate | cytoplasm | 1.3.98.1 | CTRG_03386 | -
deoxycytidine aminohydrolase | H+ + H2O + Deoxycytidine => Ammonium + Deoxyuridine | cytoplasm | 3.5.4.5 | - | -
deoxyuridine kinase (ATP:Deoxyuridine) | ATP + Deoxyuridine => H+ + ADP + dUMP | cytoplasm | 2.7.1.21 | - | -
dUTP diphosphatase | H2O + dUTP => H+ + Diphosphate + dUMP | cytoplasm | 3.6.1.23 | CTRG_04434 | -
orotidine-5'-phosphate decarboxylase | H+ + Orotidine 5'-phosphate => CO2 + UMP | cytoplasm | 4.1.1.23 | CTRG_02175 | -
3',5'-cyclic-nucleotide phosphodiesterase | H2O + 3',5'-Cyclic dAMP => H+ + dAMP | cytoplasm | 3.1.4.17 | CTRG_05520 | -
3',5'-cyclic-nucleotide phosphodiesterase | H2O + 3',5'-Cyclic IMP => H+ + IMP | cytoplasm | 3.1.4.17 | CTRG_05520 | -
3',5'-cyclic-nucleotide phosphodiesterase | H2O + 3',5'-Cyclic GMP => H+ + GMP | cytoplasm | 3.1.4.17 | CTRG_05520 | -
3',5'-cyclic-nucleotide phosphodiesterase | H2O + 3',5'-Cyclic CMP => H+ + CMP | cytoplasm | 3.1.4.17 | CTRG_05520 | -
thymidine kinase (ATP:thymidine) | ATP + Thymidine => H+ + ADP + dTMP | cytoplasm | 2.7.1.21 | - | -
thioredoxin reductase (NADPH) | H+ + NADPH + Oxidized thioredoxin => NADP+ + Reduced thioredoxin | cytoplasm | 1.8.1.9 | CTRG_05987 | -
thioredoxin reductase (NADPH) | H+ + NADPH + Oxidized thioredoxin => NADP+ + Reduced thioredoxin | mitochondrion | 1.8.1.9 | CTRG_05987 | -
Urate:oxygen oxidoreductase | H2O + O2 + Urate => 5-Hydroxyisourate + Hydrogen peroxide | cytoplasm | 1.7.3.3 | CTRG_01093 | -
5-hydroxyisourate amidohydrolase | H2O + 5-Hydroxyisourate => 5-Hydroxy-2-oxo-4-ureido-2,5-dihydro-1H-imidazole-5-carboxylate | cytoplasm | 3.5.2.17 | CTRG_01840 | -
2-oxo-4-hydroxy-4-carboxy-5-ureidoimidazoline decarboxylase | 5-Hydroxy-2-oxo-4-ureido-2,5-dihydro-1H-imidazole-5-carboxylate => CO2 + Allantoin | cytoplasm | - | - | -
Uridine hydrolase | H2O + Uridine => Uracil + D-Ribose | cytoplasm | 3.2.2.8 | CTRG_01682 | -
uridine kinase (ATP:Uridine) | ATP + Uridine => H+ + ADP + UMP | cytoplasm | 2.7.1.48 | CTRG_02324 | -
uridine kinase (GTP:Uridine) | GTP + Uridine => H+ + GDP + UMP | cytoplasm | 2.7.1.48 | CTRG_02324 | -

Genes: CTRG_01840, CTRG_05226, CTRG_00627, CTRG_03394, CTRG_00373, CTRG_02291, CTRG_01184, CTRG_02225, CTRG_03135, CTRG_02120, CTRG_02927, CTRG_06024, CTRG_03707, CTRG_03195, CTRG_03386, CTRG_05343, CTRG_02598, CTRG_04434, CTRG_01316, CTRG_03971, CTRG_03411, CTRG_01783, CTRG_02175, CTRG_00927, CTRG_04317, CTRG_05520, CTRG_01236, CTRG_03987, CTRG_02104, CTRG_00524, CTRG_01661, CTRG_05987, CTRG_01093, CTRG_02689, CTRG_01682, CTRG_02324